AGORA2 Pseudomonas aeruginosa LESB58: genome-scale metabolic model of Pseudomonas aeruginosa LESB58 (version 2.01)
AGORA2 reconstructs the metabolism of human-associated microbes: drafts from KBase/ModelSEED refined with the DEMETER pipeline (Heinken et al. 2023, PMID 36658342).

The model has 2245 reactions, 2112 metabolites and 1617 genes. Metabolites by compartment: cytoplasm 1762, extracellular 175, periplasm 175.
Reactions are grouped by the subsystem they have in other AGORA2 strains.

Subsystems (reactions, genes):
- Transport, periplasmatic: 365, 0
- Glycerophospholipid metabolism: 195, 80
- Exchange/demand reaction: 190, 118
- Fatty acid synthesis: 144, 59
- Nucleotide interconversion: 75, 59
- Xenobiotics metabolism: 62, 68
- Valine, leucine, and isoleucine metabolism: 53, 97
- Arginine and proline metabolism: 49, 86
- Cell wall biosynthesis: 38, 43
- Fatty acid oxidation: 33, 48
- Vitamin B12 metabolism: 33, 32
- Folate metabolism: 30, 39
- Lipopolysaccharide biosynthesis: 30, 30
- Respiration: 30, 33
- Pyruvate metabolism: 29, 71
- Glycolysis/gluconeogenesis: 29, 69
- Methionine and cysteine metabolism: 28, 54
- Flavonoid, isoflavonoid, and polyphenol metabolism: 28, 32
- Glycine, serine, alanine, and threonine metabolism: 27, 65
- Lysine metabolism: 25, 32
- Tyrosine metabolism: 23, 58
- Ubiquinone and other terpenoid-quinone biosynthesis: 22, 13
- Citric acid cycle: 22, 30
- Pentose phosphate pathway: 22, 28
- NAD metabolism: 22, 32
- Phenylalanine metabolism: 21, 37
- Histidine metabolism: 21, 49
- Miscellaneous: 20, 56
- Biotin metabolism: 20, 15
- Tryptophan metabolism: 20, 56
- Fructose and mannose metabolism: 20, 34
- Pyrimidine catabolism: 19, 20
- Peptide metabolism: 19, 8
- Glyoxylate and dicarboxylate metabolism: 18, 52
- Propanoate metabolism: 17, 43
- Purine catabolism: 17, 33
- Terpenoid backbone biosynthesis: 17, 14
- Vitamin B6 metabolism: 16, 24
- Benzoate degradation: 14, 22
- Butanoate metabolism: 14, 27
- Sulfur metabolism: 14, 40
- Nitrogen metabolism: 14, 9
- Vitamin B2 metabolism: 14, 22
- CoA synthesis: 13, 13
- Glutamate metabolism: 13, 17
- Thiamine metabolism: 13, 18
- Pentose and glucuronate interconversions: 12, 19
- Purine synthesis: 12, 16
- Aminosugar metabolism: 12, 17
- Starch and sucrose metabolism: 12, 13
- Glutathione metabolism: 11, 29
- Alanine and aspartate metabolism: 11, 31
- Beta-alanine metabolism: 10, 36
- Aminobenzoate degradation: 9, 16
- Urea cycle: 9, 18
- Pyrimidine synthesis: 9, 23
- Heme synthesis: 9, 12
- Inositol phosphate metabolism: 9, 15
- Drug metabolism: 8, 3
- Vitamin A metabolism: 7, 17
- Sphingolipid metabolism: 6, 3
- Reactions with no subsystem: 6, 5
- Others: 6, 13
- Steroid metabolism: 5, 15
- Nucleotide salvage pathway: 5, 9
- N-glycan degradation: 5, 4
- O-glycan degradation: 5, 2
- Selenoamino acid metabolism: 5, 13
- Unassigned: 5, 10
- Transport, extracellular: 4, 2
- Atrazine degradation: 4, 6
- Phenylpropanoid biosynthesis: 4, 2
- Tetrahydrobiopterin metabolism: 4, 6
- Cholesterol metabolism: 4, 4
- Methane metabolism: 4, 5
- Nucleotide sugar metabolism: 3, 6
- Galactose metabolism: 3, 8
- Squalene and cholesterol synthesis: 3, 5
- Bile acid metabolism: 3, 9
- Fatty acid biosynthesis: 3, 9
- Porphyrin and chlorophyll metabolism: 3, 2
- ROS detoxification: 3, 14
- Biosynthesis of 12-, 14- and 16-membered macrolides: 2, 1
- Chlorocyclohexane and chlorobenzene degradation: 2, 1
- Ascorbate and aldarate metabolism: 2, 3
- Zeatin biosynthesis: 2, 2
- Fluorobenzoate degradation: 2, 2
- Toluene degradation: 2, 10
- Carbon fixation pathways in prokaryotes: 2, 23
- Polyketide sugar unit biosynthesis: 2, 1
- Nicotine degradation: 2, 2
- Diterpenoid biosynthesis: 2, 1
- tRNA Charging: 2, 3
- Geraniol degradation: 2, 12
- Xylene degradation: 2, 1
- Taurine and hypotaurine metabolism: 2, 3
- Histone phosphorylation: 2, 4
- Limonene and pinene degradation: 2, 3
- Primary amine metabolism: 2, 5
- Bile acid synthesis: 2, 13
- Plant polysaccharide degradation: 1, 1
- Phosphonate and phosphinate metabolism: 1, 1
- C5-branched dibasic acid metabolism: 1, 3
- Caffeine metabolism: 1, 1
- Chondroitin sulfate degradation: 1, 1
- Vitamin C metabolism: 1, 1
- Arachidonic acid metabolism: 1, 4
- Biosynthesis of siderophore group nonribosomal peptides: 1, 6
- Naphthalene degradation: 1, 1
- D-Arginine and D-ornithine metabolism: 1, 3
- Oxalate metabolism: 1, 1
- Cyanoamino acid metabolism: 1, 5
- Aminophosphonate metabolism: 1, 2
- CoA catabolism: 1, 2
- Oxidative phosphorylation: 1, 2
- Lipoate metabolism: 1, 1
- Carbon fixation in photosynthetic organisms: 1, 1
- Transport: 1, 0